Path2Models BMID000000142337: Folate biosynthesis
Organism: Pectobacterium carotovorum subsp. carotovorum PCC21
27 reactions and 19 genes.
The model assigns no subsystems; reactions are grouped by the KEGG pathway of their KEGG reaction, so a group may be only a fragment of its pathway. Arrows are two-way because the pipeline did not curate directions.

1. dihydrofolate:NAD+ oxidoreductase (MNXR14999_i), EC 1.5.1.3
   H(+) + NADH(2-) + folate <=> dihydrofolate(2-) + NAD(+)  (intracellular)
   Genes: PCC21_036390

2. 5,6,7,8-tetrahydrofolate:NAD+ oxidoreductase (MNXR14705_i), EC 1.5.1.3
   H(+) + NADH(2-) + dihydrofolate(2-) <=> (6S)-5,6,7,8-tetrahydrofolate + NAD(+)  (intracellular)
   Genes: PCC21_023440 or PCC21_036390

3. 5,6,7,8-tetrahydrofolate:NAD+ oxidoreductase (MNXR14706_i), EC 1.5.1.3
   2 H(+) + 2 NADH(2-) + folate <=> (6S)-5,6,7,8-tetrahydrofolate + 2 NAD(+)  (intracellular)
   Genes: PCC21_036390

4. 5,6,7,8-tetrahydrofolate:NADP+ oxidoreductase (MNXR1561_i), EC 1.5.1.3
   H(+) + dihydrofolate(2-) + NADPH <=> NADP(+) + (6S)-5,6,7,8-tetrahydrofolate  (intracellular)
   Genes: PCC21_023440 or PCC21_036390

5. dihydrofolate:NADP+ oxidoreductase (MNXR2269_i), EC 1.5.1.3
   H(+) + NADPH + folate <=> dihydrofolate(2-) + NADP(+)  (intracellular)
   Genes: PCC21_036390

6. 7,8-dihydropteroate:L-glutamate ligase (ADP-forming) (MNXR32670_i), EC 6.3.2.12, 6.3.2.17
   H(+) + dihydrofolate(2-) + ADP + phosphate <=> ATP + L-glutamate + 7,8-dihydropteroate  (intracellular)
   Genes: PCC21_028660

7. 2-amino-4-hydroxy-6-hydroxymethyl-7,8-dihydropteridine-diphosphate:4-aminobenzoate 2-amino-4-hydroxydihydropteridine-6-methenyltransferase (MNXR55231_i), EC 2.5.1.15
   2-Amino-4-hydroxy-6-hydroxymethyl-7,8-dihydropteridine diphosphate + 4-aminobenzoate <=> diphosphate(3-) + 7,8-dihydropteroate  (intracellular)
   Genes: PCC21_005930

8. 2-amino-4-hydroxy-6-hydroxymethyl-7,8-dihydropteridine:4-aminobenzoate 2-amino-4-hydroxydihydropteridine-6-methenyltransferase (MNXR1587_i), EC 2.5.1.15
   H2O + 7,8-dihydropteroate <=> 4-aminobenzoate + 2-amino-6-(hydroxymethyl)-7,8-dihydropteridin-4-ol  (intracellular)
   Genes: PCC21_005930

9. ATP:2-amino-4-hydroxy-6-hydroxymethyl-7,8-dihydropteridine 6'-pyrophosphotransferase (MNXR55638_i), EC 2.7.6.3
   H(+) + 2-Amino-4-hydroxy-6-hydroxymethyl-7,8-dihydropteridine diphosphate + AMP <=> ATP + 2-amino-6-(hydroxymethyl)-7,8-dihydropteridin-4-ol  (intracellular)
   Genes: PCC21_031520

10. 2-amino-4-hydroxy-6-(D-erythro-1,2,3-trihydroxypropyl)-7,8-dihydropteridine glycolaldehyde-lyase (MNXR1567_i), EC 4.1.2.25
   7,8-dihydroneopterin <=> glycolaldehyde + 2-amino-6-(hydroxymethyl)-7,8-dihydropteridin-4-ol  (intracellular)
   Genes: PCC21_034160

11. 4-amino-4-deoxychorismate pyruvate-lyase (MNXR467_i), EC 4.1.3.38
   H(+) + pyruvate + 4-aminobenzoate <=> 4-amino-4-deoxychorismate(1-)  (intracellular)
   Genes: PCC21_026090

12. chorismate:L-glutamine aminotransferase (MNXR30623_i), EC 2.6.1.85
   chorismate(2-) + L-glutamine zwitterion <=> 4-amino-4-deoxychorismate(1-) + L-glutamate  (intracellular)
   Genes: PCC21_019920 or PCC21_038460

13. Tetrahydrofolyl-[Glu](n):L-glutamate gamma-ligase (ADP-forming) (MNXR36005_i), EC 6.3.2.17
   Tetrahydrofolyl-[Glu](n) + ATP + L-glutamate <=> Tetrahydrofolyl-[Glu](n) + ADP + phosphate  (intracellular)
   Genes: PCC21_028660

14. Tetrahydrofolate:L-glutamate gamma-ligase (ADP-forming) (MNXR55940_i), EC 6.3.2.17
   ATP + (6S)-5,6,7,8-tetrahydrofolate + L-glutamate <=> a tetrahydrofolate-glutamate + ADP + phosphate  (intracellular)
   Genes: PCC21_028660

15. GTP 8,9-lyase (cyclic pyranopterin monophosphate-forming) (MNXR61132_i), EC 4.1.99.18
   H2O + GTP <=> diphosphate(3-) + cyclic pyranopterin monophosphate hydrate  (intracellular)
   Genes: PCC21_015370 or PCC21_015390

16. R09395 (MNXR61133_i)
   cyclic pyranopterin monophosphate hydrate + 2 a sulfur acceptor <=> Molybdopterin  (intracellular)
   Genes: PCC21_015400 or PCC21_015410

17. 5,6,7,8-tetrahydrofolate:NADP+ oxidoreductase (MNXR14707_i), EC 1.5.1.3
   2 H(+) + 2 NADPH + folate <=> 2 NADP(+) + (6S)-5,6,7,8-tetrahydrofolate  (intracellular)
   Genes: PCC21_036390

18. 7-aminomethyl-7-carbaguanine:NADP+ oxidoreductase (MNXR8748_i), EC 1.7.1.13
   3 H(+) + 7-cyano-7-deazaguanine + 2 NADPH <=> 7-ammoniomethyl-7-deazaguanine + 2 NADP(+)  (intracellular)
   Genes: PCC21_009620

19. GTP 8,9-hydrolase (MNXR59148_i), EC 3.5.4.16
   H(+) + H2O + GTP <=> Formamidopyrimidine nucleoside triphosphate  (intracellular)
   Genes: PCC21_016760

20. formamidopyrimidine nucleoside triphosphate amidohydrolase (MNXR59764_i), EC 3.5.4.16
   H2O + Formamidopyrimidine nucleoside triphosphate <=> 2 H(+) + formate + triaminopyrimidine triphosphate  (intracellular)
   Genes: PCC21_016760

21. 2,5-Diaminopyrimidine nucleoside triphosphate mutase (MNXR59765_i), EC 3.5.4.16
   H(+) + triaminopyrimidine triphosphate <=> 2,5-Diamino-6-(5'-triphosphoryl-3',4'-trihydroxy-2'-oxopentyl)- amino-4-oxopyrimidine  (intracellular)
   Genes: PCC21_016760

22. 2-Amino-4-hydroxy-6-(erythro-1,2,3-trihydroxypropyl) dihydropteridine triphosphate hydrolase (MNXR59688_i), EC 3.5.4.16
   H(+) + H2O + 7,8-dihydroneopterin 3'-triphosphate(4-) <=> 2,5-Diamino-6-(5'-triphosphoryl-3',4'-trihydroxy-2'-oxopentyl)- amino-4-oxopyrimidine  (intracellular)
   Genes: PCC21_016760

23. 7-carboxy-7-carbaguanine:ammonia ligase (ADP-forming) (MNXR19155_i), EC 6.3.4.20
   H(+) + H2O + 7-cyano-7-deazaguanine + ADP + phosphate <=> NH4(+) + ATP + 7-carboxy-7-deazaguanine  (intracellular)
   Genes: PCC21_010870

24. 6-carboxy-5,6,7,8-tetrahydropterin ammonia-lyase (MNXR61298_i), EC 4.3.99.3
   H(+) + 6-carboxy-5,6,7,8-tetrahydropterin <=> NH4(+) + 7-carboxy-7-deazaguanine  (intracellular)
   Genes: PCC21_033790

25. 2-Amino-4-hydroxy-6-(erythro-1,2,3-trihydroxypropyl) dihydropteridine triphosphate phosphohydrolase (alkaline optimum) (MNXR603_i), EC 3.1.3.1
   3 H2O + 7,8-dihydroneopterin 3'-triphosphate(4-) <=> 2 H(+) + 3 phosphate + 7,8-dihydroneopterin  (intracellular)
   Genes: PCC21_039120

26. 2-amino-4-hydroxy-6-(erythro-1,2,3-trihydroxypropyl) dihydropteridine triphosphate lyase (MNXR4511_i), EC 4.2.3.12
   H(+) + triphosphate(4-) + 6-pyruvoyl-5,6,7,8-tetrahydropterin <=> H(+) + 7,8-dihydroneopterin 3'-triphosphate(4-)  (intracellular)
   Genes: PCC21_033780

27. 7,8-dihydroneopterin 3'-triphosphate acetaldehyde-lyase (6-carboxy-5,6,7,8-tetrahydropterin and triphosphate-forming) (MNXR19140_i), EC 4.1.2.50
   H(+) + H2O + 7,8-dihydroneopterin 3'-triphosphate(4-) <=> 2 H(+) + 6-carboxy-5,6,7,8-tetrahydropterin + triphosphate(4-) + acetaldehyde  (intracellular)
   Genes: PCC21_033780